Fructose and mannose metabolism in Escherichia sp 1 1 43
Subsystem of AGORA2 Escherichia sp 1 1 43, a genome-scale metabolic model of Escherichia sp 1 1 43, version 2.01. It holds 13 reactions and 12 genes.

1. D-Fructose 1-Phosphate D-Glyceraldehyde-3-Phosphate-Lyase, EC 4.1.2.13
   D-Fructose 1-phosphate <-> Dihydroxyacetone phosphate + D-Glyceraldehyde  (cytosol)
   Genes: 457400.3.peg.1273
   Rhea 30854; KEGG R02568; MetaNetX MNXR99460

2. L-fuculose 1-phosphate aldolase, EC 4.1.2.17
   L-Fuculose 1-phosphate <-> Dihydroxyacetone phosphate + (S)-lactaldehyde  (cytosol)
   Genes: 457400.3.peg.792
   MetaNetX MNXR82812

3. Rhamnulose-1-phosphate aldolase, EC 4.1.2.19
   L-Rhamnulose 1-phosphate <-> Dihydroxyacetone phosphate + (S)-lactaldehyde  (cytosol)
   Genes: 457400.3.peg.1965
   MetaNetX MNXR84117

4. L-fucose isomerase, EC 5.3.1.25
   L-fucose <-> L-fuculose  (cytosol)
   Genes: 457400.3.peg.794
   MetaNetX MNXR2192

5. L-fuculokinase, EC 2.7.1.51
   ATP + L-fuculose -> ADP + L-Fuculose 1-phosphate + H+  (cytosol)
   Genes: 457400.3.peg.795
   MetaNetX MNXR2193

6. mannitol-1-phosphate 5-dehydrogenase, EC 1.1.1.17
   D-Mannitol 1-phosphate + NAD+ <-> D-Fructose 6-phosphate + H+ + NADH  (cytosol)
   Genes: 457400.3.peg.1664
   MetaNetX MNXR83262

7. sorbitol-6-phosphate dehydrogenase, EC 1.1.1.140
   NAD+ + D-Sorbitol 6-phosphate <-> D-Fructose 6-phosphate + H+ + NADH  (cytosol)
   Genes: 457400.3.peg.684
   MetaNetX MNXR84172

8. Alpha-galactosidase (EC 3.2.1.22)
   H2O + mannotriose (beta-1,4) <-> D-Galactose + Melibiose  (cytosol)
   Genes: 457400.3.peg.401
   MetaNetX MNXR79744

9. L-rhamnose isomerase, EC 5.3.1.14
   L-Rhamnose <-> L-Rhamnulose  (cytosol)
   Genes: 457400.3.peg.1966
   MetaNetX MNXR4630

10. rhamnulokinase, EC 2.7.1.5
   ATP + L-Rhamnulose -> ADP + H+ + L-Rhamnulose 1-phosphate  (cytosol)
   Genes: 457400.3.peg.1967
   MetaNetX MNXR4631

11. D-Sorbitol Dehydrogenase (D-Fructose Producing), EC 1.1.1.14, 1.1.1.15
   NAD+ + D-glucitol -> D-Fructose + H+ + NADH  (cytosol)
   Genes: 457400.3.peg.34
   KEGG R00875; MetaNetX MNXR104283

12. Hexokinase (D-Fructose:ATP), EC 2.7.1.1, 2.7.1.4
   ATP + D-Fructose -> ADP + D-Fructose 6-phosphate + H+  (cytosol)
   KEGG R00867; MetaNetX MNXR100614

13. xylose isomerase, EC 5.3.1.5
   D-glucose <-> D-Fructose  (cytosol)
   Genes: 457400.3.peg.1626
   MetaNetX MNXR93649